One subsystem of The Consensus Genome-Scale Metabolic Model of Yeast (hongzhonglu/digital_cell_course), a genome-scale metabolic model of Saccharomyces cerevisiae S288C: 105 reactions and 23 genes.

1. 3-hexaprenyl-4,5-dihydroxybenzoate transport
   3-hexaprenyl-4,5-dihydroxybenzoic acid [cytoplasm] <-> 3-hexaprenyl-4,5-dihydroxybenzoic acid [mitochondrion]
   Evidence: PMID 11583838
   MetaNetX MNXR94863

2. ADP/ATP transporter
   ADP [cytoplasm] + ATP [mitochondrion] <-> ADP [mitochondrion] + ATP [cytoplasm]
   Genes: PET9 or AAC3 or AAC1
   Evidence: PMID 22672422, 7003152, 14998997
   KEGG R00124; MetaNetX MNXR96123

3. citrate transport
   citrate [cytoplasm] + phosphoenolpyruvate [mitochondrion] <-> citrate [mitochondrion] + phosphoenolpyruvate [cytoplasm]
   Genes: CTP1
   MetaNetX MNXR96754

4. coenzyme A transport
   CoA [cytoplasm] -> CoA [mitochondrion]
   Genes: LEU5
   Evidence: PMID 11158296
   MetaNetX MNXR96815

5. D-lactate transport
   (R)-lactate [cytoplasm] + H+ [cytoplasm] -> (R)-lactate [mitochondrion] + H+ [mitochondrion]
   Evidence: PMID 14871487
   MetaNetX MNXR97838

6. D-lactate/pyruvate antiport
   (R)-lactate [cytoplasm] + pyruvate [mitochondrion] <-> (R)-lactate [mitochondrion] + pyruvate [cytoplasm]
   Evidence: PMID 14871487
   MetaNetX MNXR97839

7. pyruvate transport
   H+ [cytoplasm] + pyruvate [cytoplasm] -> H+ [mitochondrion] + pyruvate [mitochondrion]
   Genes: (MPC1 and MPC3) or (MPC1 and MPC2)
   Evidence: PMID 22628558
   MetaNetX MNXR103385

8. iron (II) transport
   iron(2+) [cytoplasm] -> iron(2+) [mitochondrion]
   Genes: MRS3 or MRS4
   Evidence: PMID 9660806
   MetaNetX MNXR99505

9. isopentenyl diphosphate transport
   isopentenyl diphosphate [cytoplasm] <-> isopentenyl diphosphate [mitochondrion]
   Evidence: PMID 11583838
   MetaNetX MNXR100876

10. L-glutamate transport
   L-glutamate [cytoplasm] -> L-glutamate [mitochondrion]
   Genes: AGC1
   Evidence: PMID 14622413
   MetaNetX MNXR100301

11. malate transport
   (S)-malate [cytoplasm] + phosphate [mitochondrion] -> (S)-malate [mitochondrion] + phosphate [cytoplasm]
   Genes: DIC1
   MetaNetX MNXR101374

12. NAD transport
   NAD [cytoplasm] -> NAD [mitochondrion]
   Genes: YEA6 or YIA6
   Evidence: PMID 16291748, 9169870
   MetaNetX MNXR101900

13. ornithine transport
   H+ [cytoplasm] + ornithine [mitochondrion] -> H+ [mitochondrion] + ornithine [cytoplasm]
   Genes: ORT1
   Evidence: PMID 10428783
   MetaNetX MNXR102225

14. oxaloacetate transport
   H+ [cytoplasm] + oxaloacetate [cytoplasm] -> H+ [mitochondrion] + oxaloacetate [mitochondrion]
   Genes: OAC1
   MetaNetX MNXR102102

15. pentaprenyl diphosphate transport
   pentaprenyl diphosphate [cytoplasm] <-> pentaprenyl diphosphate [mitochondrion]
   Evidence: PMID 11583838
   MetaNetX MNXR102483

16. succinate transport
   phosphate [mitochondrion] + succinate [cytoplasm] -> phosphate [cytoplasm] + succinate [mitochondrion]
   Genes: DIC1
   MetaNetX MNXR104626

17. succinate-fumarate transport
   fumarate [mitochondrion] + succinate [cytoplasm] -> fumarate [cytoplasm] + succinate [mitochondrion]
   Genes: SFC1
   Evidence: PMID 9395087
   MetaNetX MNXR104633

18. 2-dehydro-3-deoxy-D-arabino-heptonate7-phohsphate transport
   7-phospho-2-dehydro-3-deoxy-D-arabino-heptonic acid [cytoplasm] <-> 7-phospho-2-dehydro-3-deoxy-D-arabino-heptonic acid [mitochondrion]
   MetaNetX MNXR94782

19. 2-dehydropantoate transport
   2-dehydropantoate [cytoplasm] <-> 2-dehydropantoate [mitochondrion]
   MetaNetX MNXR94793

20. 2-isopropylmalate transport
   2-isopropylmalate [cytoplasm] <-> 2-isopropylmalate [mitochondrion]
   Genes: OAC1

21. 2-methyl-1-butanol transport
   2-methylbutanol [cytoplasm] <-> 2-methylbutanol [mitochondrion]
   MetaNetX MNXR94810

22. 2-methylbutanal transport
   2-methylbutanal [cytoplasm] <-> 2-methylbutanal [mitochondrion]
   MetaNetX MNXR94809

23. 2-methylpropanal transport
   isobutyraldehyde [cytoplasm] <-> isobutyraldehyde [mitochondrion]
   MetaNetX MNXR94812

24. 2-oxobutanoate transporter
   2-oxobutanoate [cytoplasm] <-> 2-oxobutanoate [mitochondrion]
   Genes: AQR1 or JEN1
   MetaNetX MNXR94814

25. 2-phenylethanol transport
   2-phenylethanol [mitochondrion] <-> 2-phenylethanol [cytoplasm]
   MetaNetX MNXR94828

26. 3-carboxy-4-methyl-2-oxopentanoate transport
   (2S)-2-isopropyl-3-oxosuccinate [cytoplasm] <-> (2S)-2-isopropyl-3-oxosuccinate [mitochondrion]
   MetaNetX MNXR94859

27. 3-methyl-2-oxopentanoate transport
   (S)-3-methyl-2-oxopentanoate [cytoplasm] <-> (S)-3-methyl-2-oxopentanoate [mitochondrion]
   MetaNetX MNXR94926

28. 3-methylbutanal transport
   3-methylbutanal [cytoplasm] <-> 3-methylbutanal [mitochondrion]
   MetaNetX MNXR137944
   Note: MetaNetX ID curated (PR #220)

29. 3-octaprenyl-4-hydroxybenzoate transport
   3-hexaprenyl-4-hydroxybenzoic acid [cytoplasm] <-> 3-hexaprenyl-4-hydroxybenzoic acid [mitochondrion]
   MetaNetX MNXR94966

30. 4-aminobenzoate transport
   4-aminobenzoate [cytoplasm] <-> 4-aminobenzoate [mitochondrion]
   MetaNetX MNXR94995

31. 4-aminobutanal transport
   4-aminobutanal [cytoplasm] <-> 4-aminobutanal [mitochondrion]
   MetaNetX MNXR94992

32. 4-aminobutyrate transport
   gamma-aminobutyrate [cytoplasm] <-> gamma-aminobutyrate [mitochondrion]
   MetaNetX MNXR94993

33. 4-hydroxy-2-oxoglutarate transport
   4-hydroxy-2-oxoglutarate [cytoplasm] <-> 4-hydroxy-2-oxoglutarate [mitochondrion]
   MetaNetX MNXR95001

34. 4-hydroxybenzoate transport
   4-hydroxybenzoate [cytoplasm] <-> 4-hydroxybenzoate [mitochondrion]
   MetaNetX MNXR95013

35. 5-aminolevulinate transport
   5-aminolevulinate [cytoplasm] <-> 5-aminolevulinate [mitochondrion]
   MetaNetX MNXR95062

36. acetaldehyde transport
   acetaldehyde [mitochondrion] <-> acetaldehyde [cytoplasm]
   MetaNetX MNXR95212

37. adenine transport
   adenine [cytoplasm] <-> adenine [mitochondrion]
   MetaNetX MNXR95445

38. asparagine transport
   L-asparagine [cytoplasm] -> L-asparagine [mitochondrion]
   Genes: GNP1
   MetaNetX MNXR96069

39. CO2 transport
   CO2 [cytoplasm] <-> CO2 [mitochondrion]
   MetaNetX MNXR96810

40. D-erythrose 4-phosphate transport
   D-erythrose 4-phosphate [cytoplasm] <-> D-erythrose 4-phosphate [mitochondrion]
   MetaNetX MNXR97843

41. dhnpt transport
   7,8-dihydroneopterin [cytoplasm] <-> 7,8-dihydroneopterin [mitochondrion]

42. dihydrofolate transport
   dihydrofolic acid [cytoplasm] <-> dihydrofolic acid [mitochondrion]
   MetaNetX MNXR97404

43. dihydropteroate transport
   7,8-dihydropteroate [cytoplasm] <-> 7,8-dihydropteroate [mitochondrion]
   MetaNetX MNXR142733
   Note: MetaNetX ID curated (PR #220)

44. dihydroxyacetone phosphate transport
   dihydroxyacetone phosphate [mitochondrion] <-> dihydroxyacetone phosphate [cytoplasm]
   Evidence: PMID 22672422
   MetaNetX MNXR97366

45. ethanol transport, mitochondrial
   ethanol [cytoplasm] <-> ethanol [mitochondrion]
   MetaNetX MNXR97980

46. farnesyl diphosphate transport
   farnesyl diphosphate [cytoplasm] <-> farnesyl diphosphate [mitochondrion]
   MetaNetX MNXR99646

47. formate transport
   formate [mitochondrion] -> formate [cytoplasm]
   MetaNetX MNXR99620

48. glycerol-3-phosphate shuttle
   glycerol 3-phosphate [cytoplasm] <-> glycerol 3-phosphate [mitochondrion]
   Evidence: PMID 22672422
   MetaNetX MNXR100308

49. glycine transport
   L-glycine [cytoplasm] <-> L-glycine [mitochondrion]
   Genes: YMC1
   MetaNetX MNXR100371

50. glycoaldehyde transport
   glycolaldehyde [cytoplasm] <-> glycolaldehyde [mitochondrion]
   MetaNetX MNXR100061

51. guanine transport
   guanine [cytoplasm] <-> guanine [mitochondrion]
   MetaNetX MNXR100465

52. guanosine transport
   guanosine [cytoplasm] -> guanosine [mitochondrion]
   MetaNetX MNXR100433

53. hydroxymethylglutaryl-CoA transport
   3-hydroxy-3-methylglutaryl-CoA [cytoplasm] <-> 3-hydroxy-3-methylglutaryl-CoA [mitochondrion]
   MetaNetX MNXR100661

54. indole-3-acetaldehyde transport
   indol-3-ylacetaldehyde [cytoplasm] <-> indol-3-ylacetaldehyde [mitochondrion]
   MetaNetX MNXR100791

55. indole-3-acetate transport
   indole-3-acetate [cytoplasm] <-> indole-3-acetate [mitochondrion]
   MetaNetX MNXR100833

56. isoamyl alcohol transport
   isoamylol [cytoplasm] <-> isoamylol [mitochondrion]
   MetaNetX MNXR100775

57. isobutyl alcohol transport
   isobutanol [cytoplasm] <-> isobutanol [mitochondrion]
   MetaNetX MNXR100780

58. L-alanine transport
   L-alanine [mitochondrion] -> L-alanine [cytoplasm]
   MetaNetX MNXR95706

59. L-erythro-4-hydroxyglutamate transport
   erythro-4-hydroxy-L-glutamic acid [cytoplasm] <-> erythro-4-hydroxy-L-glutamic acid [mitochondrion]
   MetaNetX MNXR97841

60. L-isoleucine transport
   L-isoleucine [mitochondrion] -> L-isoleucine [cytoplasm]
   MetaNetX MNXR100824

61. L-proline transport
   L-proline [cytoplasm] <-> L-proline [mitochondrion]
   MetaNetX MNXR103213

62. methionine transport
   L-methionine [mitochondrion] -> L-methionine [cytoplasm]
   Genes: GNP1
   MetaNetX MNXR101493

63. NH3 transport
   ammonium [cytoplasm] <-> ammonium [mitochondrion]
   MetaNetX MNXR101950

64. O2 transport
   oxygen [cytoplasm] <-> oxygen [mitochondrion]
   MetaNetX MNXR102090

65. panthetheine 4'-phosphate transport
   pantetheine 4'-phosphate [cytoplasm] <-> pantetheine 4'-phosphate [mitochondrion]
   MetaNetX MNXR102344

66. phenylacetaldehyde transport
   phenylacetaldehyde [cytoplasm] <-> phenylacetaldehyde [mitochondrion]
   MetaNetX MNXR102312

67. phenylalanine transport
   L-phenylalanine [cytoplasm] -> L-phenylalanine [mitochondrion]
   MetaNetX MNXR102637

68. protoporphyrinogen IX transport
   protoporphyrinogen [cytoplasm] <-> protoporphyrinogen [mitochondrion]
   MetaNetX MNXR103127

69. PRPP transport
   PRPP [cytoplasm] <-> PRPP [mitochondrion]
   MetaNetX MNXR103216

70. pyrophosphate transport
   diphosphate [cytoplasm] <-> diphosphate [mitochondrion]
   MetaNetX MNXR103112

71. quinolinate transport
   quinolinate [cytoplasm] <-> quinolinate [mitochondrion]
   MetaNetX MNXR103401

72. riboflavin transport
   riboflavin [cytoplasm] -> riboflavin [mitochondrion]
   MetaNetX MNXR104033

73. S-adenosyl-L-homocysteine transport
   S-adenosyl-L-homocysteine [cytoplasm] <-> S-adenosyl-L-homocysteine [mitochondrion]
   MetaNetX MNXR95626

74. serine transport
   L-serine [cytoplasm] <-> L-serine [mitochondrion]
   Genes: GNP1
   MetaNetX MNXR104354

75. threonine transport
   L-threonine [cytoplasm] -> L-threonine [mitochondrion]
   Genes: GNP1
   MetaNetX MNXR104852

76. tryptophan transport
   L-tryptophan [cytoplasm] -> L-tryptophan [mitochondrion]
   MetaNetX MNXR104949

77. tryptophol transport
   tryptophol [cytoplasm] <-> tryptophol [mitochondrion]
   MetaNetX MNXR100834

78. tyrosine transport
   L-tyrosine [cytoplasm] -> L-tyrosine [mitochondrion]
   MetaNetX MNXR105002

79. valine transport
   L-valine [cytoplasm] <-> L-valine [mitochondrion]
   MetaNetX MNXR105190

80. water diffusion
   H2O [cytoplasm] <-> H2O [mitochondrion]
   MetaNetX MNXR98641

81. proton leak
   H+ [cytoplasm] -> H+ [mitochondrion]
   Evidence: PMID 22672422
   MetaNetX MNXR100765

82. heme a transport
   heme a [mitochondrion] <-> heme a [cytoplasm]

83. N-acetyl-L-glutamate transport
   N-acetyl-L-glutamate [cytoplasm] <-> N-acetyl-L-glutamate [mitochondrion]
   Note: added after the Biolog update (PR #149); N-acetyl-L-glutamate_N Source

84. nicotinate transport
   H+ [cytoplasm] + nicotinate [cytoplasm] <-> H+ [mitochondrion] + nicotinate [mitochondrion]
   MetaNetX MNXR101858
   Note: added after Gapfilling (PR #185); seed:rxn12806; unknown transporter

85. propionyl-CoA transport
   ATP [cytoplasm] + H2O [cytoplasm] + propionyl-CoA [cytoplasm] -> ADP [mitochondrion] + H+ [mitochondrion] + phosphate [mitochondrion] + propionyl-CoA [mitochondrion]
   MetaNetX MNXR106312
   Note: added after Gapfilling (PR #185); unknown transporter

86. oleate transport
   oleate [cytoplasm] <-> oleate [mitochondrion]
   MetaNetX MNXR99110
   Note: added after Gapfilling (PR #185); rhea:33655; unknown transporter

87. L-glutamine transport
   L-glutamine [cytoplasm] <-> L-glutamine [mitochondrion]
   MetaNetX MNXR100259
   Note: added after Gapfilling (PR #185); seed:rxn08625; unknown transporter

88. O-acetyl-L-serine transport
   O-acetyl-L-serine [cytoplasm] <-> O-acetyl-L-serine [mitochondrion]
   MetaNetX MNXR95416
   Note: added after Gapfilling (PR #185); rhea:29659;unknown transporter

89. hydrogen sulfide transport
   hydrogen sulfide [cytoplasm] <-> hydrogen sulfide [mitochondrion]
   MetaNetX MNXR100494
   Note: added after Gapfilling (PR #185); seed:rxn08689; unknown transporter

90. L-cysteinylglycine transport
   H+ [cytoplasm] + L-cysteinylglycine [cytoplasm] <-> H+ [mitochondrion] + L-cysteinylglycine [mitochondrion]
   MetaNetX MNXR97002
   Note: added after Gapfilling (PR #185); seed:rxn05529; unknown transporter

91. thiosulfate transport
   thiosulfate [cytoplasm] <-> thiosulfate [mitochondrion]
   MetaNetX MNXR104966
   Note: added after Gapfilling (PR #185); rhea:32807; unknown transporter

92. sulphite transport
   sulphite [cytoplasm] <-> sulphite [mitochondrion]
   MetaNetX MNXR104460
   Note: added after Gapfilling (PR #185); seed:rxn09260; unknown transporter

93. ethyl hexanoate transport, mitochondrial
   ethyl hexanoate [mitochondrion] <-> ethyl hexanoate [cytoplasm]
   Note: added for FA ester pathways (PR #190)

94. ethyl octanoate transport, mitochondrial
   ethyl octanoate [mitochondrion] <-> ethyl octanoate [cytoplasm]
   Note: added for FA ester pathways (PR #190)

95. ethyl butanoate transport, mitochondrial
   ethyl butanoate [mitochondrion] <-> ethyl butanoate [cytoplasm]
   Note: added for FA ester pathways (PR #190)

96. hexyl acetate transport, mitochondrial
   hexyl acetate [mitochondrion] -> hexyl acetate [cytoplasm]
   Note: added for FA ester pathways (PR #190)

97. ethyl decanoate transport, mitochondrial
   ethyl decanoate [mitochondrion] -> ethyl decanoate [cytoplasm]
   Note: added for FA ester pathways (PR #190)

98. ethyl acetate transport, mitochondrial
   ethyl acetate [mitochondrion] -> ethyl acetate [cytoplasm]
   Note: added for FA ester pathways (PR #190)

99. 1-propyl alcohol transport, mitochondrial
   propanol [mitochondrion] <-> propanol [cytoplasm]
   Note: added for FA ester pathways (PR #190)

100. methionol transport, mitochondrial
   methionol [mitochondrion] <-> methionol [cytoplasm]
   Note: added for FA ester pathways (PR #190)

101. tyrosol transport, mitochondrial
   tyrosol [mitochondrion] <-> tyrosol [cytoplasm]
   Note: added for FA ester pathways (PR #190)

102. ethyl propionate transport, mitochondrial
   ethyl propionate [mitochondrion] <-> ethyl propionate [cytoplasm]
   Note: added for FA ester pathways (PR #190)

103. polyphosphate transport, c-m
   H+ [cytoplasm] + polyphosphate [cytoplasm] <-> H+ [mitochondrion] + polyphosphate [mitochondrion]
   Note: Volatile esters and polyphosphate curation (PR #337)

104. 2-oxoadipate and 2-oxoglutarate transport
   2-oxoadipic acid [mitochondrion] + 2-oxoglutarate [cytoplasm] <-> 2-oxoadipic acid [cytoplasm] + 2-oxoglutarate [mitochondrion]
   Genes: ODC2 or ODC1
   Evidence: PMID 16844075, 11013234
   MetaNetX MNXR94819

105. oxoglutarate/malate exchange
   (S)-malate [cytoplasm] + 2-oxoglutarate [mitochondrion] -> (S)-malate [mitochondrion] + 2-oxoglutarate [cytoplasm]
   Genes: ODC2 or ODC1
   Evidence: PMID 16844075
   MetaNetX MNXR95659

Genes: ODC2, ODC1, PET9, AAC3, AAC1, CTP1, LEU5, MRS3, MRS4, AGC1, DIC1, YEA6, YIA6, ORT1, OAC1, SFC1, AQR1, JEN1, GNP1, YMC1, MPC1, MPC3, MPC2

Subsystem: Transport [c, m]